iMK_draft06 (jdtibochab/sensitivityAnalysis): Cofactor biosynthesis: Nicotinate and Nicotinamide metabolism
Organism: an organism or community that the file does not name
9 reactions and 20 genes.
The model file names no subsystems; reactions are grouped by the subsystem or pathway that their identifiers have in BiGG, VMH, KEGG or MetaCyc, so a group may be only a fragment of its pathway.

reaction | equation | compartment | EC | gene rule | PMID
NAD(P) transhydrogenase | H+ [cytosol] + NADH [mitochondria] + NADP+ [mitochondria] => H+ [mitochondria] + NADPH [mitochondria] + NAD+ [mitochondria] | several | 1.6.1.2, 1.6.1.5 | (CylT014790-RA and CylT004640-RA) or CylT004640-RA or CylT007507-RA or CylT008677-RA or CylT009889-RA or CylT011104-RA or CylT012972-RA or CylT012973-RA | -
NAD kinase | ATP C10H12N5O13P3 + NAD+ => ADP C10H12N5O10P2 + H+ + NADP+ | chloroplast | 2.7.1.23 | CylT016453-RA | -
L-aspartate:oxygen oxidoreductase | L-Aspartate + NAD+ => H+ + Iminoaspartate + NADH | mitochondria | - | CylT008712-RA | -
Quinolinate synthase | Dihydroxyacetone phosphate + Iminoaspartate => H+ + 2 H2O + Phosphate + Quinolinate | mitochondria | 2.5.1.72 | CylT027599-RA or CylT027990-RA | -
Nicotinate-nucleotide diphosphorylase (carboxylating) | 5-Phospho-alpha-D-ribose 1-diphosphate + 2 H+ + Quinolinate => CO2 + Diphosphate + Nicotinate D-ribonucleotide | cytosol | 2.4.2.19 | CylT000480-RA | -
Nicotinate-mononucleotide adenylyltransferase | ATP C10H12N5O13P3 + Deamino-NAD+ + H2O + L-Glutamine => AMP C10H12N5O7P + Diphosphate + H+ + L-Glutamate + NAD+ | cytosol | 6.3.5.1 | CylT005638-RA | -
NAD(P) transhydrogenase (B-specific) | NADH + NADP+ <=> NADPH + NAD+ | chloroplast | - | CylT012902-RA or CylT023989-RA | -
NAD kinase  mitochondrial | ATP C10H12N5O13P3 + NAD+ => ADP C10H12N5O10P2 + H+ + NADP+ | mitochondria | 2.7.1.23 | CylT016453-RA | -
Deamino-NAD+ nucleotidohydrolase | Deamino-NAD+ + H2O => AMP C10H12N5O7P + 2 H+ + Nicotinate D-ribonucleotide | cytosol | 3.6.1.22, 3.6.1.9 | CylT004729-RA or CylT007438-RA or CylT011255-RA or CylT013011-RA | -